cochliobolus_maize_leaf_community (niazchebuet/mazie_CH): Reactions with no subsystem (part 92 of 95)
Organism: an organism or community that the file does not name
2349 reactions and 3344 genes.

2149. ATP adenylylsulfate 3'-phosphotransferase
   Adenylylselenate + ATP → 3'-Phosphoadenylylselenate + ADP  (q)
   Genes: GRMZM2G178628

2150. (5-L-glutamyl)-peptide Se-Methylselenocysteine 5-glutamyltransferase
   Se-Methyl-L-Selenocysteine + (5-L-Glutamyl)-Peptide → Gamma-Glutamyl-Se-Methylselenocysteine + Peptide  (cytosol)
   Genes: GRMZM2G139600

2151. (5-L-glutamyl)-peptide Se-Methylselenocysteine 5-glutamyltransferase
   Se-Methyl-L-Selenocysteine + (5-L-Glutamyl)-Peptide → Gamma-Glutamyl-Se-Methylselenocysteine + Peptide  (compartment p)
   Genes: GRMZM2G139600

2152. (5-L-glutamyl)-peptide Se-Methylselenocysteine 5-glutamyltransferase
   Se-Methyl-L-Selenocysteine + (5-L-Glutamyl)-Peptide → Gamma-Glutamyl-Se-Methylselenocysteine + Peptide  (d)
   Genes: GRMZM2G139600

2153. (5-L-glutamyl)-peptide Se-Methylselenocysteine 5-glutamyltransferase
   Se-Methyl-L-Selenocysteine + (5-L-Glutamyl)-Peptide → Gamma-Glutamyl-Se-Methylselenocysteine + Peptide  (q)
   Genes: GRMZM2G139600

2154. Se-Adenosylselenohomocysteine hydrolase
   Se-Adenosyl-L-Selenohomocysteine + H2O → Selenohomocysteine + Adenosine  (cytosol)
   Genes: GRMZM2G015295

2155. Se-Adenosylselenohomocysteine hydrolase
   Se-Adenosyl-L-Selenohomocysteine + H2O → Selenohomocysteine + Adenosine  (compartment p)
   Genes: GRMZM2G015295

2156. Se-Adenosylselenohomocysteine hydrolase
   Se-Adenosyl-L-Selenohomocysteine + H2O → Selenohomocysteine + Adenosine  (d)
   Genes: GRMZM2G015295

2157. Se-Adenosylselenohomocysteine hydrolase
   Se-Adenosyl-L-Selenohomocysteine + H2O → Selenohomocysteine + Adenosine  (q)
   Genes: GRMZM2G015295

2158. L-Serine hydro-lyase (adding homocysteine)
   L-Serine + Selenohomocysteine ⇌ L-Selenocystathionine + H2O  (q)
   Genes: GRMZM2G082185

2159. Hydroxycinnamoyl-CoA anthocyanidin 3,5-diglucoside 5-O-glucoside-6'''-O-hydroxycinnamoyltransferase
   Anthocyanidin-3,5-Diglucoside + Hydroxycinnamoyl-CoA ⇌ Anthocyanidin 3-Glucoside-5-Hydroxycinnamoylglucoside + CoA  (cytosol)
   Genes: GRMZM2G341253 or GRMZM2G075513 or GRMZM2G341253 or GRMZM2G436404 or GRMZM2G341253 or GRMZM5G882427 or GRMZM2G075513 or GRMZM2G436404 or GRMZM2G075513 or GRMZM5G882427 or GRMZM2G436404 or GRMZM5G882427

2160. Hydroxycinnamoyl-CoA anthocyanidin 3,5-diglucoside 5-O-glucoside-6'''-O-hydroxycinnamoyltransferase
   Anthocyanidin-3,5-Diglucoside + Hydroxycinnamoyl-CoA ⇌ Anthocyanidin 3-Glucoside-5-Hydroxycinnamoylglucoside + CoA  (d)
   Genes: GRMZM2G341253 or GRMZM2G075513 or GRMZM2G341253 or GRMZM2G436404 or GRMZM2G341253 or GRMZM5G882427 or GRMZM2G075513 or GRMZM2G436404 or GRMZM2G075513 or GRMZM5G882427 or GRMZM2G436404 or GRMZM5G882427

2161. rxn12008
   All-Trans-Octaprenyl Diphosphate + Diphosphate ⇌ All-Trans-Heptaprenyl Diphosphate + Delta3-Isopentenyl-Pp  (compartment p)
   Genes: GRMZM2G112728

2162. trans-hexaprenyltranstransferase
   All-Trans-Hexaprenyl Diphosphate + Delta3-Isopentenyl-Pp ⇌ Diphosphate + All-Trans-Heptaprenyl Diphosphate  (compartment p)
   Genes: GRMZM2G112728

2163. MR00614[p]
   4-Hydroxybenzoate + All-Trans-Heptaprenyl Diphosphate ⇌ 3-Heptaprenyl-4-Hydroxybenzoate + Diphosphate  (compartment p)
   Genes: GRMZM2G080497

2164. PPTT
   All-Trans-Pentaprenyl Diphosphate + Delta3-Isopentenyl-Pp ⇌ Diphosphate + All-Trans-Hexaprenyl Diphosphate  (compartment p)
   Genes: GRMZM2G112728

2165. trans,trans,cis-geranylgeranyl-diphosphate isopentenyl-diphosphate geranylgeranylcistransferase|geranylneryl-diphosphate isopentenyl-diphosphate geranylnerylcistransferase
   Geranylgeranyl Diphosphate + Delta3-Isopentenyl-Pp ⇌ Di-Trans,Poly-Cis-Pentaprenyl Diphosphate + Diphosphate  (compartment p)
   Genes: GRMZM2G146437

2166. ditrans,dicis-pentaprenyl-diphosphate isopentenyl-diphosphate pentaprenylcistransferase
   Delta3-Isopentenyl-Pp + Di-Trans,Poly-Cis-Pentaprenyl Diphosphate ⇌ Di-Trans,Poly-Cis-Hexaprenyl Diphosphate + Diphosphate  (compartment p)
   Genes: GRMZM2G146437

2167. ditrans,tricis-hexaprenyl-diphosphate isopentenyl-diphosphate hexaprenylcistransferase
   Delta3-Isopentenyl-Pp + Di-Trans,Poly-Cis-Hexaprenyl Diphosphate ⇌ Di-Trans,Poly-Cis-Heptaprenyl Diphosphate + Diphosphate  (compartment p)
   Genes: GRMZM2G146437

2168. ditrans,tetracis-heptaprenyl-diphosphate isopentenyl-diphosphate heptaprenylcistransferase
   Delta3-Isopentenyl-Pp + Di-Trans,Poly-Cis-Heptaprenyl Diphosphate ⇌ Di-Trans,Poly-Cis-Octaprenyl Diphosphate + Diphosphate  (compartment p)
   Genes: GRMZM2G146437

2169. rxn12008
   All-Trans-Octaprenyl Diphosphate + Diphosphate ⇌ All-Trans-Heptaprenyl Diphosphate + Delta3-Isopentenyl-Pp  (q)
   Genes: GRMZM2G112728

2170. trans-hexaprenyltranstransferase
   All-Trans-Hexaprenyl Diphosphate + Delta3-Isopentenyl-Pp ⇌ Diphosphate + All-Trans-Heptaprenyl Diphosphate  (q)
   Genes: GRMZM2G112728

2171. MR00614[q]
   4-Hydroxybenzoate + All-Trans-Heptaprenyl Diphosphate ⇌ 3-Heptaprenyl-4-Hydroxybenzoate + Diphosphate  (q)
   Genes: GRMZM2G080497

2172. PPTT
   All-Trans-Pentaprenyl Diphosphate + Delta3-Isopentenyl-Pp ⇌ Diphosphate + All-Trans-Hexaprenyl Diphosphate  (q)
   Genes: GRMZM2G112728

2173. di-trans,poly-cis-decaprenyl-diphosphate isopentenyl-diphosphate undecaprenylcistransferase
   Di-Trans,Poly-Cis-Decaprenyl Diphosphate + Delta3-Isopentenyl-Pp ⇌ Diphosphate + Di-Trans,Poly-Cis-Undecaprenyl Diphosphate  (q)
   Genes: GRMZM2G146437

2174. trans,trans,cis-geranylgeranyl-diphosphate isopentenyl-diphosphate geranylgeranylcistransferase|geranylneryl-diphosphate isopentenyl-diphosphate geranylnerylcistransferase
   Geranylgeranyl Diphosphate + Delta3-Isopentenyl-Pp ⇌ Di-Trans,Poly-Cis-Pentaprenyl Diphosphate + Diphosphate  (q)
   Genes: GRMZM2G146437

2175. ditrans,dicis-pentaprenyl-diphosphate isopentenyl-diphosphate pentaprenylcistransferase
   Delta3-Isopentenyl-Pp + Di-Trans,Poly-Cis-Pentaprenyl Diphosphate ⇌ Di-Trans,Poly-Cis-Hexaprenyl Diphosphate + Diphosphate  (q)
   Genes: GRMZM2G146437

2176. ditrans,tricis-hexaprenyl-diphosphate isopentenyl-diphosphate hexaprenylcistransferase
   Delta3-Isopentenyl-Pp + Di-Trans,Poly-Cis-Hexaprenyl Diphosphate ⇌ Di-Trans,Poly-Cis-Heptaprenyl Diphosphate + Diphosphate  (q)
   Genes: GRMZM2G146437

2177. ditrans,tetracis-heptaprenyl-diphosphate isopentenyl-diphosphate heptaprenylcistransferase
   Delta3-Isopentenyl-Pp + Di-Trans,Poly-Cis-Heptaprenyl Diphosphate ⇌ Di-Trans,Poly-Cis-Octaprenyl Diphosphate + Diphosphate  (q)
   Genes: GRMZM2G146437

2178. ditrans,pentacis-octaprenyl-diphosphate isopentenyl-diphosphate octaprenylcistransferase
   Delta3-Isopentenyl-Pp + Di-Trans,Poly-Cis-Octaprenyl Diphosphate ⇌ Di-Trans,Poly-Cis-Nonaprenyl Diphosphate + Diphosphate  (q)
   Genes: GRMZM2G146437

2179. ditrans,hexacis-nonaprenyl-diphosphate isopentenyl-diphosphate nonaprenylcistransferase
   Delta3-Isopentenyl-Pp + Di-Trans,Poly-Cis-Nonaprenyl Diphosphate ⇌ Diphosphate + Di-Trans,Poly-Cis-Decaprenyl Diphosphate  (q)
   Genes: GRMZM2G146437

2180. 4,4-dimethyl-5a-cholest-7-en-3b-ol,hydrogen-donor oxygen oxidoreductase (hydroxylating)
   4,4-Dimethyl-5Alpha-Cholest-7-En-3Beta-Ol + Oxygen + H+ + NADPH ⇌ H2O + NADP + 4Beta-Hydroxymethyl-4Alpha-Methyl-5Alpha-Cholest-7-En-3Beta-Ol  (cytosol)
   Genes: GRMZM2G176301 or GRMZM2G127067 or GRMZM2G176301 or GRMZM2G066321 or GRMZM2G127067 or GRMZM2G066321

2181. 4beta-hydroxymethyl-4alpha-methyl-5alpha-cholest-7-en-3beta-ol,NADH oxygen oxidoreductase (hydroxylating)
   4Beta-Hydroxymethyl-4Alpha-Methyl-5Alpha-Cholest-7-En-3Beta-Ol + Oxygen + H+ + NADH ⇌ 3Beta-Hydroxy-4Beta-Methyl-5Alpha-Cholest-7-Ene-4Alpha-Carbaldehyde + 2 H2O + NAD  (cytosol)
   Genes: GRMZM2G176301 or GRMZM2G127067 or GRMZM2G176301 or GRMZM2G066321 or GRMZM2G127067 or GRMZM2G066321

2182. 3beta-hydroxy-4beta-methyl-5alpha-cholest-7-ene-4alpha-carbaldehyde,NADH oxygen oxidoreductase (hydroxylating)
   Oxygen + H+ + NADH + 3Beta-Hydroxy-4Beta-Methyl-5Alpha-Cholest-7-Ene-4Alpha-Carbaldehyde ⇌ 3Beta-Hydroxy-4Beta-Methyl-5Alpha-Cholest-7-Ene-4Alpha-Carboxylate + H2O + NAD  (cytosol)
   Genes: GRMZM2G066321 or GRMZM2G127067 or GRMZM2G066321 or GRMZM2G176301 or GRMZM2G127067 or GRMZM2G176301

2183. 4,4-dimethyl-5a-cholest-7-en-3b-ol,hydrogen-donor oxygen oxidoreductase (hydroxylating)
   4,4-Dimethyl-5Alpha-Cholest-7-En-3Beta-Ol + Oxygen + H+ + NADPH ⇌ H2O + NADP + 4Beta-Hydroxymethyl-4Alpha-Methyl-5Alpha-Cholest-7-En-3Beta-Ol  (d)
   Genes: GRMZM2G176301 or GRMZM2G127067 or GRMZM2G176301 or GRMZM2G066321 or GRMZM2G127067 or GRMZM2G066321

2184. 4beta-hydroxymethyl-4alpha-methyl-5alpha-cholest-7-en-3beta-ol,NADH oxygen oxidoreductase (hydroxylating)
   4Beta-Hydroxymethyl-4Alpha-Methyl-5Alpha-Cholest-7-En-3Beta-Ol + Oxygen + H+ + NADH ⇌ 3Beta-Hydroxy-4Beta-Methyl-5Alpha-Cholest-7-Ene-4Alpha-Carbaldehyde + 2 H2O + NAD  (d)
   Genes: GRMZM2G176301 or GRMZM2G127067 or GRMZM2G176301 or GRMZM2G066321 or GRMZM2G127067 or GRMZM2G066321

2185. 3beta-hydroxy-4beta-methyl-5alpha-cholest-7-ene-4alpha-carbaldehyde,NADH oxygen oxidoreductase (hydroxylating)
   Oxygen + H+ + NADH + 3Beta-Hydroxy-4Beta-Methyl-5Alpha-Cholest-7-Ene-4Alpha-Carbaldehyde ⇌ 3Beta-Hydroxy-4Beta-Methyl-5Alpha-Cholest-7-Ene-4Alpha-Carboxylate + H2O + NAD  (d)
   Genes: GRMZM2G066321 or GRMZM2G127067 or GRMZM2G066321 or GRMZM2G176301 or GRMZM2G127067 or GRMZM2G176301

2186. choline,reduced-ferredoxin oxygen oxidoreductase
   Oxygen + 2 H+ + 2 Reduced Ferredoxin + Choline → H2O + 2 Oxidized Ferredoxin + Betaine Aldehyde Hydrate  (d)
   Genes: GRMZM2G156162

2187. MR00469[d]
   Betaine Aldehyde Hydrate → Betaine Aldehyde + H2O  (d)

2188. R05883[q]
   Protein Dithiol + 2-C-Methyl-D-Erythritol 2,4-Cyclodiphosphate → Protein Disulfide + 1-Hydroxy-2-Methyl-2-Butenyl 4-Diphosphate + H2O  (q)
   Genes: GRMZM2G137409

2189. rxn07058
   Cyclic Amidines + H2O ⇌ Cyclic Amide + Ammonia  (cytosol)
   Genes: ACG39857

2190. rxn07058
   Cyclic Amidines + H2O ⇌ Cyclic Amide + Ammonia  (mitochondrion)
   Genes: ACG39857

2191. rxn07058
   Cyclic Amidines + H2O ⇌ Cyclic Amide + Ammonia  (compartment p)
   Genes: ACG39857

2192. rxn07058
   Cyclic Amidines + H2O ⇌ Cyclic Amide + Ammonia  (compartment x)
   Genes: ACG39857

2193. rxn07058
   Cyclic Amidines + H2O ⇌ Cyclic Amide + Ammonia  (d)
   Genes: ACG39857

2194. rxn07058
   Cyclic Amidines + H2O ⇌ Cyclic Amide + Ammonia  (nucleus)
   Genes: ACG39857

2195. rxn07058
   Cyclic Amidines + H2O ⇌ Cyclic Amide + Ammonia  (q)
   Genes: ACG39857

2196. carotenoid psi-end group lyase (decyclizing)
   All-Trans-Neurosporene → Alpha-Zeacarotene  (compartment p)
   Genes: GRMZM2G062151 or AC209987.4_FG002 or GRMZM2G062151 or GRMZM2G075161 or GRMZM2G062151 or GRMZM2G159353 or GRMZM2G062151 or GRMZM2G470442 or GRMZM2G062151 or GRMZM2G143235 or GRMZM2G062151 or GRMZM2G103773 or GRMZM2G062151 or GRMZM2G140915 or GRMZM2G062151 or GRMZM2G058925 or GRMZM2G062151 or GRMZM2G015542 or GRMZM2G062151 or GRMZM2G013956 or GRMZM2G062151 or GRMZM2G431288 or GRMZM2G062151 or GRMZM2G013357 or GRMZM2G062151 or GRMZM2G057086 or GRMZM2G062151 or GRMZM2G012391 or GRMZM2G062151 or GRMZM2G167986 or GRMZM2G062151 or GRMZM2G013082 or GRMZM2G062151 or GRMZM2G070109 or GRMZM2G062151 or GRMZM2G350020 or GRMZM2G062151 or AC205536.3_FG003 or GRMZM2G062151 or GRMZM2G004161 or GRMZM2G062151 or GRMZM2G078373 or GRMZM2G062151 or AC210173.4_FG005 or GRMZM2G062151 or GRMZM2G012966 or AC209987.4_FG002 or GRMZM2G075161 or AC209987.4_FG002 or GRMZM2G159353 or AC209987.4_FG002 or GRMZM2G470442 or AC209987.4_FG002 or GRMZM2G143235 or AC209987.4_FG002 or GRMZM2G103773 or AC209987.4_FG002 or GRMZM2G140915 or AC209987.4_FG002 or GRMZM2G058925 or AC209987.4_FG002 or GRMZM2G015542 or AC209987.4_FG002 or GRMZM2G013956 or AC209987.4_FG002 or GRMZM2G431288 or AC209987.4_FG002 or GRMZM2G013357 or AC209987.4_FG002 or GRMZM2G057086 or AC209987.4_FG002 or GRMZM2G012391 or AC209987.4_FG002 or GRMZM2G167986 or AC209987.4_FG002 or GRMZM2G013082 or AC209987.4_FG002 or GRMZM2G070109 or AC209987.4_FG002 or GRMZM2G350020 or AC209987.4_FG002 or AC205536.3_FG003 or AC209987.4_FG002 or GRMZM2G004161 or AC209987.4_FG002 or GRMZM2G078373 or AC209987.4_FG002 or AC210173.4_FG005 or AC209987.4_FG002 or GRMZM2G012966 or GRMZM2G075161 or GRMZM2G159353 or GRMZM2G075161 or GRMZM2G470442 or GRMZM2G075161 or GRMZM2G143235 or GRMZM2G075161 or GRMZM2G103773 or GRMZM2G075161 or GRMZM2G140915 or GRMZM2G075161 or GRMZM2G058925 or GRMZM2G075161 or GRMZM2G015542 or GRMZM2G075161 or GRMZM2G013956 or GRMZM2G075161 or GRMZM2G431288 or GRMZM2G075161 or GRMZM2G013357 or GRMZM2G075161 or GRMZM2G057086 or GRMZM2G075161 or GRMZM2G012391 or GRMZM2G075161 or GRMZM2G167986 or GRMZM2G075161 or GRMZM2G013082 or GRMZM2G075161 or GRMZM2G070109 or GRMZM2G075161 or GRMZM2G350020 or GRMZM2G075161 or AC205536.3_FG003 or GRMZM2G075161 or GRMZM2G004161 or GRMZM2G075161 or GRMZM2G078373 or GRMZM2G075161 or AC210173.4_FG005 or GRMZM2G075161 or GRMZM2G012966 or GRMZM2G159353 or GRMZM2G470442 or GRMZM2G159353 or GRMZM2G143235 or GRMZM2G159353 or GRMZM2G103773 or GRMZM2G159353 or GRMZM2G140915 or GRMZM2G159353 or GRMZM2G058925 or GRMZM2G159353 or GRMZM2G015542 or GRMZM2G159353 or GRMZM2G013956 or GRMZM2G159353 or GRMZM2G431288 or GRMZM2G159353 or GRMZM2G013357 or GRMZM2G159353 or GRMZM2G057086 or GRMZM2G159353 or GRMZM2G012391 or GRMZM2G159353 or GRMZM2G167986 or GRMZM2G159353 or GRMZM2G013082 or GRMZM2G159353 or GRMZM2G070109 or GRMZM2G159353 or GRMZM2G350020 or GRMZM2G159353 or AC205536.3_FG003 or GRMZM2G159353 or GRMZM2G004161 or GRMZM2G159353 or GRMZM2G078373 or GRMZM2G159353 or AC210173.4_FG005 or GRMZM2G159353 or GRMZM2G012966 or GRMZM2G470442 or GRMZM2G143235 or GRMZM2G470442 or GRMZM2G103773 or GRMZM2G470442 or GRMZM2G140915 or GRMZM2G470442 or GRMZM2G058925 or GRMZM2G470442 or GRMZM2G015542 or GRMZM2G470442 or GRMZM2G013956 or GRMZM2G470442 or GRMZM2G431288 or GRMZM2G470442 or GRMZM2G013357 or GRMZM2G470442 or GRMZM2G057086 or GRMZM2G470442 or GRMZM2G012391 or GRMZM2G470442 or GRMZM2G167986 or GRMZM2G470442 or GRMZM2G013082 or GRMZM2G470442 or GRMZM2G070109 or GRMZM2G470442 or GRMZM2G350020 or GRMZM2G470442 or AC205536.3_FG003 or GRMZM2G470442 or GRMZM2G004161 or GRMZM2G470442 or GRMZM2G078373 or GRMZM2G470442 or AC210173.4_FG005 or GRMZM2G470442 or GRMZM2G012966 or GRMZM2G143235 or GRMZM2G103773 or GRMZM2G143235 or GRMZM2G140915 or GRMZM2G143235 or GRMZM2G058925 or GRMZM2G143235 or GRMZM2G015542 or GRMZM2G143235 or GRMZM2G013956 or GRMZM2G143235 or GRMZM2G431288 or GRMZM2G143235 or GRMZM2G013357 or GRMZM2G143235 or GRMZM2G057086 or GRMZM2G143235 or GRMZM2G012391 or GRMZM2G143235 or GRMZM2G167986 or GRMZM2G143235 or GRMZM2G013082 or GRMZM2G143235 or GRMZM2G070109 or GRMZM2G143235 or GRMZM2G350020 or GRMZM2G143235 or AC205536.3_FG003 or GRMZM2G143235 or GRMZM2G004161 or GRMZM2G143235 or GRMZM2G078373 or GRMZM2G143235 or AC210173.4_FG005 or GRMZM2G143235 or GRMZM2G012966 or GRMZM2G103773 or GRMZM2G140915 or GRMZM2G103773 or GRMZM2G058925 or GRMZM2G103773 or GRMZM2G015542 or GRMZM2G103773 or GRMZM2G013956 or GRMZM2G103773 or GRMZM2G431288 or GRMZM2G103773 or GRMZM2G013357 or GRMZM2G103773 or GRMZM2G057086 or GRMZM2G103773 or GRMZM2G012391 or GRMZM2G103773 or GRMZM2G167986 or GRMZM2G103773 or GRMZM2G013082 or GRMZM2G103773 or GRMZM2G070109 or GRMZM2G103773 or GRMZM2G350020 or GRMZM2G103773 or AC205536.3_FG003 or GRMZM2G103773 or GRMZM2G004161 or GRMZM2G103773 or GRMZM2G078373 or GRMZM2G103773 or AC210173.4_FG005 or GRMZM2G103773 or GRMZM2G012966 or GRMZM2G140915 or GRMZM2G058925 or GRMZM2G140915 or GRMZM2G015542 or GRMZM2G140915 or GRMZM2G013956 or GRMZM2G140915 or GRMZM2G431288 or GRMZM2G140915 or GRMZM2G013357 or GRMZM2G140915 or GRMZM2G057086 or GRMZM2G140915 or GRMZM2G012391 or GRMZM2G140915 or GRMZM2G167986 or GRMZM2G140915 or GRMZM2G013082 or GRMZM2G140915 or GRMZM2G070109 or GRMZM2G140915 or GRMZM2G350020 or GRMZM2G140915 or AC205536.3_FG003 or GRMZM2G140915 or GRMZM2G004161 or GRMZM2G140915 or GRMZM2G078373 or GRMZM2G140915 or AC210173.4_FG005 or GRMZM2G140915 or GRMZM2G012966 or GRMZM2G058925 or GRMZM2G015542 or GRMZM2G058925 or GRMZM2G013956 or GRMZM2G058925 or GRMZM2G431288 or GRMZM2G058925 or GRMZM2G013357 or GRMZM2G058925 or GRMZM2G057086 or GRMZM2G058925 or GRMZM2G012391 or GRMZM2G058925 or GRMZM2G167986 or GRMZM2G058925 or GRMZM2G013082 or GRMZM2G058925 or GRMZM2G070109 or GRMZM2G058925 or GRMZM2G350020 or GRMZM2G058925 or AC205536.3_FG003 or GRMZM2G058925 or GRMZM2G004161 or GRMZM2G058925 or GRMZM2G078373 or GRMZM2G058925 or AC210173.4_FG005 or GRMZM2G058925 or GRMZM2G012966 or GRMZM2G015542 or GRMZM2G013956 or GRMZM2G015542 or GRMZM2G431288 or GRMZM2G015542 or GRMZM2G013357 or GRMZM2G015542 or GRMZM2G057086 or GRMZM2G015542 or GRMZM2G012391 or GRMZM2G015542 or GRMZM2G167986 or GRMZM2G015542 or GRMZM2G013082 or GRMZM2G015542 or GRMZM2G070109 or GRMZM2G015542 or GRMZM2G350020 or GRMZM2G015542 or AC205536.3_FG003 or GRMZM2G015542 or GRMZM2G004161 or GRMZM2G015542 or GRMZM2G078373 or GRMZM2G015542 or AC210173.4_FG005 or GRMZM2G015542 or GRMZM2G012966 or GRMZM2G013956 or GRMZM2G431288 or GRMZM2G013956 or GRMZM2G013357 or GRMZM2G013956 or GRMZM2G057086 or GRMZM2G013956 or GRMZM2G012391 or GRMZM2G013956 or GRMZM2G167986 or GRMZM2G013956 or GRMZM2G013082 or GRMZM2G013956 or GRMZM2G070109 or GRMZM2G013956 or GRMZM2G350020 or GRMZM2G013956 or AC205536.3_FG003 or GRMZM2G013956 or GRMZM2G004161 or GRMZM2G013956 or GRMZM2G078373 or GRMZM2G013956 or AC210173.4_FG005 or GRMZM2G013956 or GRMZM2G012966 or GRMZM2G431288 or GRMZM2G013357 or GRMZM2G431288 or GRMZM2G057086 or GRMZM2G431288 or GRMZM2G012391 or GRMZM2G431288 or GRMZM2G167986 or GRMZM2G431288 or GRMZM2G013082 or GRMZM2G431288 or GRMZM2G070109 or GRMZM2G431288 or GRMZM2G350020 or GRMZM2G431288 or AC205536.3_FG003 or GRMZM2G431288 or GRMZM2G004161 or GRMZM2G431288 or GRMZM2G078373 or GRMZM2G431288 or AC210173.4_FG005 or GRMZM2G431288 or GRMZM2G012966 or GRMZM2G013357 or GRMZM2G057086 or GRMZM2G013357 or GRMZM2G012391 or GRMZM2G013357 or GRMZM2G167986 or GRMZM2G013357 or GRMZM2G013082 or GRMZM2G013357 or GRMZM2G070109 or GRMZM2G013357 or GRMZM2G350020 or GRMZM2G013357 or AC205536.3_FG003 or GRMZM2G013357 or GRMZM2G004161 or GRMZM2G013357 or GRMZM2G078373 or GRMZM2G013357 or AC210173.4_FG005 or GRMZM2G013357 or GRMZM2G012966 or GRMZM2G057086 or GRMZM2G012391 or GRMZM2G057086 or GRMZM2G167986 or GRMZM2G057086 or GRMZM2G013082 or GRMZM2G057086 or GRMZM2G070109 or GRMZM2G057086 or GRMZM2G350020 or GRMZM2G057086 or AC205536.3_FG003 or GRMZM2G057086 or GRMZM2G004161 or GRMZM2G057086 or GRMZM2G078373 or GRMZM2G057086 or AC210173.4_FG005 or GRMZM2G057086 or GRMZM2G012966 or GRMZM2G012391 or GRMZM2G167986 or GRMZM2G012391 or GRMZM2G013082 or GRMZM2G012391 or GRMZM2G070109 or GRMZM2G012391 or GRMZM2G350020 or GRMZM2G012391 or AC205536.3_FG003 or GRMZM2G012391 or GRMZM2G004161 or GRMZM2G012391 or GRMZM2G078373 or GRMZM2G012391 or AC210173.4_FG005 or GRMZM2G012391 or GRMZM2G012966 or GRMZM2G167986 or GRMZM2G013082 or GRMZM2G167986 or GRMZM2G070109 or GRMZM2G167986 or GRMZM2G350020 or GRMZM2G167986 or AC205536.3_FG003 or GRMZM2G167986 or GRMZM2G004161 or GRMZM2G167986 or GRMZM2G078373 or GRMZM2G167986 or AC210173.4_FG005 or GRMZM2G167986 or GRMZM2G012966 or GRMZM2G013082 or GRMZM2G070109 or GRMZM2G013082 or GRMZM2G350020 or GRMZM2G013082 or AC205536.3_FG003 or GRMZM2G013082 or GRMZM2G004161 or GRMZM2G013082 or GRMZM2G078373 or GRMZM2G013082 or AC210173.4_FG005 or GRMZM2G013082 or GRMZM2G012966 or GRMZM2G070109 or GRMZM2G350020 or GRMZM2G070109 or AC205536.3_FG003 or GRMZM2G070109 or GRMZM2G004161 or GRMZM2G070109 or GRMZM2G078373 or GRMZM2G070109 or AC210173.4_FG005 or GRMZM2G070109 or GRMZM2G012966 or GRMZM2G350020 or AC205536.3_FG003 or GRMZM2G350020 or GRMZM2G004161 or GRMZM2G350020 or GRMZM2G078373 or GRMZM2G350020 or AC210173.4_FG005 or GRMZM2G350020 or GRMZM2G012966 or AC205536.3_FG003 or GRMZM2G004161 or AC205536.3_FG003 or GRMZM2G078373 or AC205536.3_FG003 or AC210173.4_FG005 or AC205536.3_FG003 or GRMZM2G012966 or GRMZM2G004161 or GRMZM2G078373 or GRMZM2G004161 or AC210173.4_FG005 or GRMZM2G004161 or GRMZM2G012966 or GRMZM2G078373 or AC210173.4_FG005 or GRMZM2G078373 or GRMZM2G012966 or AC210173.4_FG005 or GRMZM2G012966

2197. rxn04770
   Alpha-Zeacarotene → Delta-Carotene  (compartment p)
   Genes: GRMZM2G454952

2198. carotenoid psi-end group lyase (decyclizing)
   All-Trans-Neurosporene → Alpha-Zeacarotene  (q)
   Genes: GRMZM2G062151 or AC209987.4_FG002 or GRMZM2G062151 or GRMZM2G075161 or GRMZM2G062151 or GRMZM2G159353 or GRMZM2G062151 or GRMZM2G470442 or GRMZM2G062151 or GRMZM2G143235 or GRMZM2G062151 or GRMZM2G103773 or GRMZM2G062151 or GRMZM2G140915 or GRMZM2G062151 or GRMZM2G058925 or GRMZM2G062151 or GRMZM2G015542 or GRMZM2G062151 or GRMZM2G013956 or GRMZM2G062151 or GRMZM2G431288 or GRMZM2G062151 or GRMZM2G013357 or GRMZM2G062151 or GRMZM2G057086 or GRMZM2G062151 or GRMZM2G012391 or GRMZM2G062151 or GRMZM2G167986 or GRMZM2G062151 or GRMZM2G013082 or GRMZM2G062151 or GRMZM2G070109 or GRMZM2G062151 or GRMZM2G350020 or GRMZM2G062151 or AC205536.3_FG003 or GRMZM2G062151 or GRMZM2G004161 or GRMZM2G062151 or GRMZM2G078373 or GRMZM2G062151 or AC210173.4_FG005 or GRMZM2G062151 or GRMZM2G012966 or AC209987.4_FG002 or GRMZM2G075161 or AC209987.4_FG002 or GRMZM2G159353 or AC209987.4_FG002 or GRMZM2G470442 or AC209987.4_FG002 or GRMZM2G143235 or AC209987.4_FG002 or GRMZM2G103773 or AC209987.4_FG002 or GRMZM2G140915 or AC209987.4_FG002 or GRMZM2G058925 or AC209987.4_FG002 or GRMZM2G015542 or AC209987.4_FG002 or GRMZM2G013956 or AC209987.4_FG002 or GRMZM2G431288 or AC209987.4_FG002 or GRMZM2G013357 or AC209987.4_FG002 or GRMZM2G057086 or AC209987.4_FG002 or GRMZM2G012391 or AC209987.4_FG002 or GRMZM2G167986 or AC209987.4_FG002 or GRMZM2G013082 or AC209987.4_FG002 or GRMZM2G070109 or AC209987.4_FG002 or GRMZM2G350020 or AC209987.4_FG002 or AC205536.3_FG003 or AC209987.4_FG002 or GRMZM2G004161 or AC209987.4_FG002 or GRMZM2G078373 or AC209987.4_FG002 or AC210173.4_FG005 or AC209987.4_FG002 or GRMZM2G012966 or GRMZM2G075161 or GRMZM2G159353 or GRMZM2G075161 or GRMZM2G470442 or GRMZM2G075161 or GRMZM2G143235 or GRMZM2G075161 or GRMZM2G103773 or GRMZM2G075161 or GRMZM2G140915 or GRMZM2G075161 or GRMZM2G058925 or GRMZM2G075161 or GRMZM2G015542 or GRMZM2G075161 or GRMZM2G013956 or GRMZM2G075161 or GRMZM2G431288 or GRMZM2G075161 or GRMZM2G013357 or GRMZM2G075161 or GRMZM2G057086 or GRMZM2G075161 or GRMZM2G012391 or GRMZM2G075161 or GRMZM2G167986 or GRMZM2G075161 or GRMZM2G013082 or GRMZM2G075161 or GRMZM2G070109 or GRMZM2G075161 or GRMZM2G350020 or GRMZM2G075161 or AC205536.3_FG003 or GRMZM2G075161 or GRMZM2G004161 or GRMZM2G075161 or GRMZM2G078373 or GRMZM2G075161 or AC210173.4_FG005 or GRMZM2G075161 or GRMZM2G012966 or GRMZM2G159353 or GRMZM2G470442 or GRMZM2G159353 or GRMZM2G143235 or GRMZM2G159353 or GRMZM2G103773 or GRMZM2G159353 or GRMZM2G140915 or GRMZM2G159353 or GRMZM2G058925 or GRMZM2G159353 or GRMZM2G015542 or GRMZM2G159353 or GRMZM2G013956 or GRMZM2G159353 or GRMZM2G431288 or GRMZM2G159353 or GRMZM2G013357 or GRMZM2G159353 or GRMZM2G057086 or GRMZM2G159353 or GRMZM2G012391 or GRMZM2G159353 or GRMZM2G167986 or GRMZM2G159353 or GRMZM2G013082 or GRMZM2G159353 or GRMZM2G070109 or GRMZM2G159353 or GRMZM2G350020 or GRMZM2G159353 or AC205536.3_FG003 or GRMZM2G159353 or GRMZM2G004161 or GRMZM2G159353 or GRMZM2G078373 or GRMZM2G159353 or AC210173.4_FG005 or GRMZM2G159353 or GRMZM2G012966 or GRMZM2G470442 or GRMZM2G143235 or GRMZM2G470442 or GRMZM2G103773 or GRMZM2G470442 or GRMZM2G140915 or GRMZM2G470442 or GRMZM2G058925 or GRMZM2G470442 or GRMZM2G015542 or GRMZM2G470442 or GRMZM2G013956 or GRMZM2G470442 or GRMZM2G431288 or GRMZM2G470442 or GRMZM2G013357 or GRMZM2G470442 or GRMZM2G057086 or GRMZM2G470442 or GRMZM2G012391 or GRMZM2G470442 or GRMZM2G167986 or GRMZM2G470442 or GRMZM2G013082 or GRMZM2G470442 or GRMZM2G070109 or GRMZM2G470442 or GRMZM2G350020 or GRMZM2G470442 or AC205536.3_FG003 or GRMZM2G470442 or GRMZM2G004161 or GRMZM2G470442 or GRMZM2G078373 or GRMZM2G470442 or AC210173.4_FG005 or GRMZM2G470442 or GRMZM2G012966 or GRMZM2G143235 or GRMZM2G103773 or GRMZM2G143235 or GRMZM2G140915 or GRMZM2G143235 or GRMZM2G058925 or GRMZM2G143235 or GRMZM2G015542 or GRMZM2G143235 or GRMZM2G013956 or GRMZM2G143235 or GRMZM2G431288 or GRMZM2G143235 or GRMZM2G013357 or GRMZM2G143235 or GRMZM2G057086 or GRMZM2G143235 or GRMZM2G012391 or GRMZM2G143235 or GRMZM2G167986 or GRMZM2G143235 or GRMZM2G013082 or GRMZM2G143235 or GRMZM2G070109 or GRMZM2G143235 or GRMZM2G350020 or GRMZM2G143235 or AC205536.3_FG003 or GRMZM2G143235 or GRMZM2G004161 or GRMZM2G143235 or GRMZM2G078373 or GRMZM2G143235 or AC210173.4_FG005 or GRMZM2G143235 or GRMZM2G012966 or GRMZM2G103773 or GRMZM2G140915 or GRMZM2G103773 or GRMZM2G058925 or GRMZM2G103773 or GRMZM2G015542 or GRMZM2G103773 or GRMZM2G013956 or GRMZM2G103773 or GRMZM2G431288 or GRMZM2G103773 or GRMZM2G013357 or GRMZM2G103773 or GRMZM2G057086 or GRMZM2G103773 or GRMZM2G012391 or GRMZM2G103773 or GRMZM2G167986 or GRMZM2G103773 or GRMZM2G013082 or GRMZM2G103773 or GRMZM2G070109 or GRMZM2G103773 or GRMZM2G350020 or GRMZM2G103773 or AC205536.3_FG003 or GRMZM2G103773 or GRMZM2G004161 or GRMZM2G103773 or GRMZM2G078373 or GRMZM2G103773 or AC210173.4_FG005 or GRMZM2G103773 or GRMZM2G012966 or GRMZM2G140915 or GRMZM2G058925 or GRMZM2G140915 or GRMZM2G015542 or GRMZM2G140915 or GRMZM2G013956 or GRMZM2G140915 or GRMZM2G431288 or GRMZM2G140915 or GRMZM2G013357 or GRMZM2G140915 or GRMZM2G057086 or GRMZM2G140915 or GRMZM2G012391 or GRMZM2G140915 or GRMZM2G167986 or GRMZM2G140915 or GRMZM2G013082 or GRMZM2G140915 or GRMZM2G070109 or GRMZM2G140915 or GRMZM2G350020 or GRMZM2G140915 or AC205536.3_FG003 or GRMZM2G140915 or GRMZM2G004161 or GRMZM2G140915 or GRMZM2G078373 or GRMZM2G140915 or AC210173.4_FG005 or GRMZM2G140915 or GRMZM2G012966 or GRMZM2G058925 or GRMZM2G015542 or GRMZM2G058925 or GRMZM2G013956 or GRMZM2G058925 or GRMZM2G431288 or GRMZM2G058925 or GRMZM2G013357 or GRMZM2G058925 or GRMZM2G057086 or GRMZM2G058925 or GRMZM2G012391 or GRMZM2G058925 or GRMZM2G167986 or GRMZM2G058925 or GRMZM2G013082 or GRMZM2G058925 or GRMZM2G070109 or GRMZM2G058925 or GRMZM2G350020 or GRMZM2G058925 or AC205536.3_FG003 or GRMZM2G058925 or GRMZM2G004161 or GRMZM2G058925 or GRMZM2G078373 or GRMZM2G058925 or AC210173.4_FG005 or GRMZM2G058925 or GRMZM2G012966 or GRMZM2G015542 or GRMZM2G013956 or GRMZM2G015542 or GRMZM2G431288 or GRMZM2G015542 or GRMZM2G013357 or GRMZM2G015542 or GRMZM2G057086 or GRMZM2G015542 or GRMZM2G012391 or GRMZM2G015542 or GRMZM2G167986 or GRMZM2G015542 or GRMZM2G013082 or GRMZM2G015542 or GRMZM2G070109 or GRMZM2G015542 or GRMZM2G350020 or GRMZM2G015542 or AC205536.3_FG003 or GRMZM2G015542 or GRMZM2G004161 or GRMZM2G015542 or GRMZM2G078373 or GRMZM2G015542 or AC210173.4_FG005 or GRMZM2G015542 or GRMZM2G012966 or GRMZM2G013956 or GRMZM2G431288 or GRMZM2G013956 or GRMZM2G013357 or GRMZM2G013956 or GRMZM2G057086 or GRMZM2G013956 or GRMZM2G012391 or GRMZM2G013956 or GRMZM2G167986 or GRMZM2G013956 or GRMZM2G013082 or GRMZM2G013956 or GRMZM2G070109 or GRMZM2G013956 or GRMZM2G350020 or GRMZM2G013956 or AC205536.3_FG003 or GRMZM2G013956 or GRMZM2G004161 or GRMZM2G013956 or GRMZM2G078373 or GRMZM2G013956 or AC210173.4_FG005 or GRMZM2G013956 or GRMZM2G012966 or GRMZM2G431288 or GRMZM2G013357 or GRMZM2G431288 or GRMZM2G057086 or GRMZM2G431288 or GRMZM2G012391 or GRMZM2G431288 or GRMZM2G167986 or GRMZM2G431288 or GRMZM2G013082 or GRMZM2G431288 or GRMZM2G070109 or GRMZM2G431288 or GRMZM2G350020 or GRMZM2G431288 or AC205536.3_FG003 or GRMZM2G431288 or GRMZM2G004161 or GRMZM2G431288 or GRMZM2G078373 or GRMZM2G431288 or AC210173.4_FG005 or GRMZM2G431288 or GRMZM2G012966 or GRMZM2G013357 or GRMZM2G057086 or GRMZM2G013357 or GRMZM2G012391 or GRMZM2G013357 or GRMZM2G167986 or GRMZM2G013357 or GRMZM2G013082 or GRMZM2G013357 or GRMZM2G070109 or GRMZM2G013357 or GRMZM2G350020 or GRMZM2G013357 or AC205536.3_FG003 or GRMZM2G013357 or GRMZM2G004161 or GRMZM2G013357 or GRMZM2G078373 or GRMZM2G013357 or AC210173.4_FG005 or GRMZM2G013357 or GRMZM2G012966 or GRMZM2G057086 or GRMZM2G012391 or GRMZM2G057086 or GRMZM2G167986 or GRMZM2G057086 or GRMZM2G013082 or GRMZM2G057086 or GRMZM2G070109 or GRMZM2G057086 or GRMZM2G350020 or GRMZM2G057086 or AC205536.3_FG003 or GRMZM2G057086 or GRMZM2G004161 or GRMZM2G057086 or GRMZM2G078373 or GRMZM2G057086 or AC210173.4_FG005 or GRMZM2G057086 or GRMZM2G012966 or GRMZM2G012391 or GRMZM2G167986 or GRMZM2G012391 or GRMZM2G013082 or GRMZM2G012391 or GRMZM2G070109 or GRMZM2G012391 or GRMZM2G350020 or GRMZM2G012391 or AC205536.3_FG003 or GRMZM2G012391 or GRMZM2G004161 or GRMZM2G012391 or GRMZM2G078373 or GRMZM2G012391 or AC210173.4_FG005 or GRMZM2G012391 or GRMZM2G012966 or GRMZM2G167986 or GRMZM2G013082 or GRMZM2G167986 or GRMZM2G070109 or GRMZM2G167986 or GRMZM2G350020 or GRMZM2G167986 or AC205536.3_FG003 or GRMZM2G167986 or GRMZM2G004161 or GRMZM2G167986 or GRMZM2G078373 or GRMZM2G167986 or AC210173.4_FG005 or GRMZM2G167986 or GRMZM2G012966 or GRMZM2G013082 or GRMZM2G070109 or GRMZM2G013082 or GRMZM2G350020 or GRMZM2G013082 or AC205536.3_FG003 or GRMZM2G013082 or GRMZM2G004161 or GRMZM2G013082 or GRMZM2G078373 or GRMZM2G013082 or AC210173.4_FG005 or GRMZM2G013082 or GRMZM2G012966 or GRMZM2G070109 or GRMZM2G350020 or GRMZM2G070109 or AC205536.3_FG003 or GRMZM2G070109 or GRMZM2G004161 or GRMZM2G070109 or GRMZM2G078373 or GRMZM2G070109 or AC210173.4_FG005 or GRMZM2G070109 or GRMZM2G012966 or GRMZM2G350020 or AC205536.3_FG003 or GRMZM2G350020 or GRMZM2G004161 or GRMZM2G350020 or GRMZM2G078373 or GRMZM2G350020 or AC210173.4_FG005 or GRMZM2G350020 or GRMZM2G012966 or AC205536.3_FG003 or GRMZM2G004161 or AC205536.3_FG003 or GRMZM2G078373 or AC205536.3_FG003 or AC210173.4_FG005 or AC205536.3_FG003 or GRMZM2G012966 or GRMZM2G004161 or GRMZM2G078373 or GRMZM2G004161 or AC210173.4_FG005 or GRMZM2G004161 or GRMZM2G012966 or GRMZM2G078373 or AC210173.4_FG005 or GRMZM2G078373 or GRMZM2G012966 or AC210173.4_FG005 or GRMZM2G012966

2199. rxn04770
   Alpha-Zeacarotene → Delta-Carotene  (q)
   Genes: GRMZM2G454952

2200. rxn04866
   GDP-4-Keto-6-L-Deoxygalactose + H+ + NADPH ⇌ GDP-L-Fucose + NADP  (cytosol)
   Genes: GRMZM2G029856

2201. MR00036[c]
   GDP-L-Fucose + N4-N-Acetyl-Beta-D-Glucosaminyl-12 ⇌ GDP + N4-N-Acetyl-Beta-D-Glucosaminyl-F + H+  (cytosol)
   Genes: GRMZM2G103939 or GRMZM2G386463

2202. GDP-L-fucose beta-D-galactosyl-R 2-fucosyltransferase
   Beta-D-Galactosyl-R + GDP-L-Fucose ⇌ Alpha-L-Fucosyl-1,2-Beta-D-Galactoside + H+ + GDP  (cytosol)
   Genes: GRMZM5G870571 or GRMZM5G858456 or GRMZM5G870571 or GRMZM2G387087 or GRMZM5G870571 or GRMZM2G080696 or GRMZM5G870571 or GRMZM5G857459 or GRMZM5G870571 or GRMZM2G015654 or GRMZM5G870571 or GRMZM2G333274 or GRMZM5G870571 or GRMZM2G470010 or GRMZM5G870571 or GRMZM2G096268 or GRMZM5G870571 or GRMZM2G436950 or GRMZM5G870571 or GRMZM2G008159 or GRMZM5G870571 or GRMZM2G103128 or GRMZM5G870571 or GRMZM2G404762 or GRMZM5G870571 or GRMZM2G471594 or GRMZM5G870571 or GRMZM2G015983 or GRMZM5G870571 or GRMZM2G118312 or GRMZM5G870571 or GRMZM2G127184 or GRMZM5G870571 or GRMZM2G104032 or GRMZM5G870571 or GRMZM5G806735 or GRMZM5G858456 or GRMZM2G387087 or GRMZM5G858456 or GRMZM2G080696 or GRMZM5G858456 or GRMZM5G857459 or GRMZM5G858456 or GRMZM2G015654 or GRMZM5G858456 or GRMZM2G333274 or GRMZM5G858456 or GRMZM2G470010 or GRMZM5G858456 or GRMZM2G096268 or GRMZM5G858456 or GRMZM2G436950 or GRMZM5G858456 or GRMZM2G008159 or GRMZM5G858456 or GRMZM2G103128 or GRMZM5G858456 or GRMZM2G404762 or GRMZM5G858456 or GRMZM2G471594 or GRMZM5G858456 or GRMZM2G015983 or GRMZM5G858456 or GRMZM2G118312 or GRMZM5G858456 or GRMZM2G127184 or GRMZM5G858456 or GRMZM2G104032 or GRMZM5G858456 or GRMZM5G806735 or GRMZM2G387087 or GRMZM2G080696 or GRMZM2G387087 or GRMZM5G857459 or GRMZM2G387087 or GRMZM2G015654 or GRMZM2G387087 or GRMZM2G333274 or GRMZM2G387087 or GRMZM2G470010 or GRMZM2G387087 or GRMZM2G096268 or GRMZM2G387087 or GRMZM2G436950 or GRMZM2G387087 or GRMZM2G008159 or GRMZM2G387087 or GRMZM2G103128 or GRMZM2G387087 or GRMZM2G404762 or GRMZM2G387087 or GRMZM2G471594 or GRMZM2G387087 or GRMZM2G015983 or GRMZM2G387087 or GRMZM2G118312 or GRMZM2G387087 or GRMZM2G127184 or GRMZM2G387087 or GRMZM2G104032 or GRMZM2G387087 or GRMZM5G806735 or GRMZM2G080696 or GRMZM5G857459 or GRMZM2G080696 or GRMZM2G015654 or GRMZM2G080696 or GRMZM2G333274 or GRMZM2G080696 or GRMZM2G470010 or GRMZM2G080696 or GRMZM2G096268 or GRMZM2G080696 or GRMZM2G436950 or GRMZM2G080696 or GRMZM2G008159 or GRMZM2G080696 or GRMZM2G103128 or GRMZM2G080696 or GRMZM2G404762 or GRMZM2G080696 or GRMZM2G471594 or GRMZM2G080696 or GRMZM2G015983 or GRMZM2G080696 or GRMZM2G118312 or GRMZM2G080696 or GRMZM2G127184 or GRMZM2G080696 or GRMZM2G104032 or GRMZM2G080696 or GRMZM5G806735 or GRMZM5G857459 or GRMZM2G015654 or GRMZM5G857459 or GRMZM2G333274 or GRMZM5G857459 or GRMZM2G470010 or GRMZM5G857459 or GRMZM2G096268 or GRMZM5G857459 or GRMZM2G436950 or GRMZM5G857459 or GRMZM2G008159 or GRMZM5G857459 or GRMZM2G103128 or GRMZM5G857459 or GRMZM2G404762 or GRMZM5G857459 or GRMZM2G471594 or GRMZM5G857459 or GRMZM2G015983 or GRMZM5G857459 or GRMZM2G118312 or GRMZM5G857459 or GRMZM2G127184 or GRMZM5G857459 or GRMZM2G104032 or GRMZM5G857459 or GRMZM5G806735 or GRMZM2G015654 or GRMZM2G333274 or GRMZM2G015654 or GRMZM2G470010 or GRMZM2G015654 or GRMZM2G096268 or GRMZM2G015654 or GRMZM2G436950 or GRMZM2G015654 or GRMZM2G008159 or GRMZM2G015654 or GRMZM2G103128 or GRMZM2G015654 or GRMZM2G404762 or GRMZM2G015654 or GRMZM2G471594 or GRMZM2G015654 or GRMZM2G015983 or GRMZM2G015654 or GRMZM2G118312 or GRMZM2G015654 or GRMZM2G127184 or GRMZM2G015654 or GRMZM2G104032 or GRMZM2G015654 or GRMZM5G806735 or GRMZM2G333274 or GRMZM2G470010 or GRMZM2G333274 or GRMZM2G096268 or GRMZM2G333274 or GRMZM2G436950 or GRMZM2G333274 or GRMZM2G008159 or GRMZM2G333274 or GRMZM2G103128 or GRMZM2G333274 or GRMZM2G404762 or GRMZM2G333274 or GRMZM2G471594 or GRMZM2G333274 or GRMZM2G015983 or GRMZM2G333274 or GRMZM2G118312 or GRMZM2G333274 or GRMZM2G127184 or GRMZM2G333274 or GRMZM2G104032 or GRMZM2G333274 or GRMZM5G806735 or GRMZM2G470010 or GRMZM2G096268 or GRMZM2G470010 or GRMZM2G436950 or GRMZM2G470010 or GRMZM2G008159 or GRMZM2G470010 or GRMZM2G103128 or GRMZM2G470010 or GRMZM2G404762 or GRMZM2G470010 or GRMZM2G471594 or GRMZM2G470010 or GRMZM2G015983 or GRMZM2G470010 or GRMZM2G118312 or GRMZM2G470010 or GRMZM2G127184 or GRMZM2G470010 or GRMZM2G104032 or GRMZM2G470010 or GRMZM5G806735 or GRMZM2G096268 or GRMZM2G436950 or GRMZM2G096268 or GRMZM2G008159 or GRMZM2G096268 or GRMZM2G103128 or GRMZM2G096268 or GRMZM2G404762 or GRMZM2G096268 or GRMZM2G471594 or GRMZM2G096268 or GRMZM2G015983 or GRMZM2G096268 or GRMZM2G118312 or GRMZM2G096268 or GRMZM2G127184 or GRMZM2G096268 or GRMZM2G104032 or GRMZM2G096268 or GRMZM5G806735 or GRMZM2G436950 or GRMZM2G008159 or GRMZM2G436950 or GRMZM2G103128 or GRMZM2G436950 or GRMZM2G404762 or GRMZM2G436950 or GRMZM2G471594 or GRMZM2G436950 or GRMZM2G015983 or GRMZM2G436950 or GRMZM2G118312 or GRMZM2G436950 or GRMZM2G127184 or GRMZM2G436950 or GRMZM2G104032 or GRMZM2G436950 or GRMZM5G806735 or GRMZM2G008159 or GRMZM2G103128 or GRMZM2G008159 or GRMZM2G404762 or GRMZM2G008159 or GRMZM2G471594 or GRMZM2G008159 or GRMZM2G015983 or GRMZM2G008159 or GRMZM2G118312 or GRMZM2G008159 or GRMZM2G127184 or GRMZM2G008159 or GRMZM2G104032 or GRMZM2G008159 or GRMZM5G806735 or GRMZM2G103128 or GRMZM2G404762 or GRMZM2G103128 or GRMZM2G471594 or GRMZM2G103128 or GRMZM2G015983 or GRMZM2G103128 or GRMZM2G118312 or GRMZM2G103128 or GRMZM2G127184 or GRMZM2G103128 or GRMZM2G104032 or GRMZM2G103128 or GRMZM5G806735 or GRMZM2G404762 or GRMZM2G471594 or GRMZM2G404762 or GRMZM2G015983 or GRMZM2G404762 or GRMZM2G118312 or GRMZM2G404762 or GRMZM2G127184 or GRMZM2G404762 or GRMZM2G104032 or GRMZM2G404762 or GRMZM5G806735 or GRMZM2G471594 or GRMZM2G015983 or GRMZM2G471594 or GRMZM2G118312 or GRMZM2G471594 or GRMZM2G127184 or GRMZM2G471594 or GRMZM2G104032 or GRMZM2G471594 or GRMZM5G806735 or GRMZM2G015983 or GRMZM2G118312 or GRMZM2G015983 or GRMZM2G127184 or GRMZM2G015983 or GRMZM2G104032 or GRMZM2G015983 or GRMZM5G806735 or GRMZM2G118312 or GRMZM2G127184 or GRMZM2G118312 or GRMZM2G104032 or GRMZM2G118312 or GRMZM5G806735 or GRMZM2G127184 or GRMZM2G104032 or GRMZM2G127184 or GRMZM5G806735 or GRMZM2G104032 or GRMZM5G806735

2203. rxn04866
   GDP-4-Keto-6-L-Deoxygalactose + H+ + NADPH ⇌ GDP-L-Fucose + NADP  (d)
   Genes: GRMZM2G029856

2204. MR00036[d]
   GDP-L-Fucose + N4-N-Acetyl-Beta-D-Glucosaminyl-12 ⇌ GDP + N4-N-Acetyl-Beta-D-Glucosaminyl-F + H+  (d)
   Genes: GRMZM2G103939 or GRMZM2G386463